# Fatty acid metabolism - Streptomyces alboniger
KEGG pathway salw01212
Organism: Streptomyces alboniger (Prokaryotes > Bacteria > Actinomycetota > Streptomyces)
Genes are placed on KEGG's reference pathway by orthology. The organism may not use every step.
Class: Pathway map

## beta-Oxidation (module M00087, complete in this genome)
(1) Palmitoyl-CoA => trans-Hexadec-2-enoyl-CoA. Palmitoyl-CoA + FAD <=> trans-Hexadec-2-enoyl-CoA + FADH2 (R01279, EC 1.3.8.7, 1.3.8.8). Catalysed by acyl-CoA dehydrogenase: CP975_02280, CP975_06775, CP975_32560; long-chain-acyl-CoA dehydrogenase: CP975_12460.
(2) trans-Hexadec-2-enoyl-CoA <=> (S)-3-Hydroxyhexadecanoyl-CoA. (S)-3-Hydroxyhexadecanoyl-CoA <=> trans-Hexadec-2-enoyl-CoA + H2O (R04738, EC 4.2.1.17). Catalysed by enoyl-CoA hydratase: CP975_25010; 3-hydroxyacyl-CoA dehydrogenase / enoyl-CoA hydratase / 3-hydroxybutyryl-CoA epimerase: CP975_31080.
(3) (S)-3-Hydroxyhexadecanoyl-CoA <=> 3-Oxopalmitoyl-CoA. (S)-3-Hydroxyhexadecanoyl-CoA + NAD+ <=> 3-Oxopalmitoyl-CoA + NADH + H+ (R04737, EC 1.1.1.35). Catalysed by 3-hydroxyacyl-CoA dehydrogenase / enoyl-CoA hydratase / 3-hydroxybutyryl-CoA epimerase: CP975_31080.
(4) 3-Oxopalmitoyl-CoA <=> Tetradecanoyl-CoA + Acetyl-CoA. Tetradecanoyl-CoA + Acetyl-CoA <=> CoA + 3-Oxopalmitoyl-CoA (R03991, EC 2.3.1.16). Catalysed by acetyl-CoA acyltransferase: CP975_04715, CP975_10345, CP975_10450, CP975_28005, CP975_30860.
(5) Tetradecanoyl-CoA => trans-Tetradec-2-enoyl-CoA. Tetradecanoyl-CoA + FAD <=> trans-Tetradec-2-enoyl-CoA + FADH2 (R03990, EC 1.3.8.7, 1.3.8.8). Catalysed by acyl-CoA dehydrogenase: CP975_02280, CP975_06775, CP975_32560; long-chain-acyl-CoA dehydrogenase: CP975_12460.
(6) trans-Tetradec-2-enoyl-CoA <=> (S)-3-Hydroxytetradecanoyl-CoA. (S)-3-Hydroxytetradecanoyl-CoA <=> trans-Tetradec-2-enoyl-CoA + H2O (R04740, EC 4.2.1.17). Catalysed by enoyl-CoA hydratase: CP975_25010; 3-hydroxyacyl-CoA dehydrogenase / enoyl-CoA hydratase / 3-hydroxybutyryl-CoA epimerase: CP975_31080.
(7) (S)-3-Hydroxytetradecanoyl-CoA <=> 3-Oxotetradecanoyl-CoA. (S)-3-Hydroxytetradecanoyl-CoA + NAD+ <=> 3-Oxotetradecanoyl-CoA + NADH (R04739, EC 1.1.1.35). Catalysed by 3-hydroxyacyl-CoA dehydrogenase / enoyl-CoA hydratase / 3-hydroxybutyryl-CoA epimerase: CP975_31080.
(8) 3-Oxotetradecanoyl-CoA <=> Lauroyl-CoA + Acetyl-CoA. Lauroyl-CoA + Acetyl-CoA <=> CoA + 3-Oxotetradecanoyl-CoA (R03858, EC 2.3.1.16). Catalysed by acetyl-CoA acyltransferase: CP975_04715, CP975_10345, CP975_10450, CP975_28005, CP975_30860.
(9) Lauroyl-CoA => 2-trans-Dodecenoyl-CoA. Lauroyl-CoA + FAD <=> 2-trans-Dodecenoyl-CoA + FADH2 (R03857, EC 1.3.8.7, 1.3.8.8). Catalysed by acyl-CoA dehydrogenase: CP975_02280, CP975_06775, CP975_32560; long-chain-acyl-CoA dehydrogenase: CP975_12460.
(10) 2-trans-Dodecenoyl-CoA <=> (S)-3-Hydroxydodecanoyl-CoA. (S)-3-Hydroxydodecanoyl-CoA <=> 2-trans-Dodecenoyl-CoA + H2O (R04170, EC 4.2.1.17). Catalysed by enoyl-CoA hydratase: CP975_25010; 3-hydroxyacyl-CoA dehydrogenase / enoyl-CoA hydratase / 3-hydroxybutyryl-CoA epimerase: CP975_31080.
(11) (S)-3-Hydroxydodecanoyl-CoA <=> 3-Oxododecanoyl-CoA. (S)-3-Hydroxydodecanoyl-CoA + NAD+ <=> 3-Oxododecanoyl-CoA + NADH + H+ (R04741, EC 1.1.1.35). Catalysed by 3-hydroxyacyl-CoA dehydrogenase / enoyl-CoA hydratase / 3-hydroxybutyryl-CoA epimerase: CP975_31080.
(12) 3-Oxododecanoyl-CoA <=> Decanoyl-CoA + Acetyl-CoA. Decanoyl-CoA + Acetyl-CoA <=> CoA + 3-Oxododecanoyl-CoA (R04742, EC 2.3.1.16). Catalysed by acetyl-CoA acyltransferase: CP975_04715, CP975_10345, CP975_10450, CP975_28005, CP975_30860.
(13) Decanoyl-CoA => trans-Dec-2-enoyl-CoA. Decanoyl-CoA + FAD <=> trans-Dec-2-enoyl-CoA + FADH2 (R04754, EC 1.3.8.7, 1.3.8.8). Catalysed by acyl-CoA dehydrogenase: CP975_02280, CP975_06775, CP975_32560; long-chain-acyl-CoA dehydrogenase: CP975_12460.
(14) trans-Dec-2-enoyl-CoA <=> (S)-Hydroxydecanoyl-CoA. (S)-Hydroxydecanoyl-CoA <=> trans-Dec-2-enoyl-CoA + H2O (R04744, EC 4.2.1.17). Catalysed by enoyl-CoA hydratase: CP975_25010; 3-hydroxyacyl-CoA dehydrogenase / enoyl-CoA hydratase / 3-hydroxybutyryl-CoA epimerase: CP975_31080.
(15) (S)-Hydroxydecanoyl-CoA <=> 3-Oxodecanoyl-CoA. Reaction R04743. No gene is listed for this step.
(16) 3-Oxodecanoyl-CoA <=> Octanoyl-CoA + Acetyl-CoA. Octanoyl-CoA + Acetyl-CoA <=> CoA + 3-Oxodecanoyl-CoA (R03778, EC 2.3.1.16). Catalysed by acetyl-CoA acyltransferase: CP975_04715, CP975_10345, CP975_10450, CP975_28005, CP975_30860.
(17) Octanoyl-CoA => trans-Oct-2-enoyl-CoA. Octanoyl-CoA + FAD <=> trans-Oct-2-enoyl-CoA + FADH2 (R03777, EC 1.3.8.7, 1.3.8.8). Catalysed by acyl-CoA dehydrogenase: CP975_02280, CP975_06775, CP975_32560; long-chain-acyl-CoA dehydrogenase: CP975_12460.
(18) trans-Oct-2-enoyl-CoA <=> (S)-3-Hydroxyoctanoyl-CoA. (S)-3-Hydroxyoctanoyl-CoA <=> trans-Oct-2-enoyl-CoA + H2O (R04746, EC 4.2.1.17). Catalysed by enoyl-CoA hydratase: CP975_25010; 3-hydroxyacyl-CoA dehydrogenase / enoyl-CoA hydratase / 3-hydroxybutyryl-CoA epimerase: CP975_31080.
(19) (S)-3-Hydroxyoctanoyl-CoA <=> 3-Oxooctanoyl-CoA. (S)-3-Hydroxyoctanoyl-CoA + NAD+ <=> 3-Oxooctanoyl-CoA + NADH + H+ (R04745, EC 1.1.1.35). Catalysed by 3-hydroxyacyl-CoA dehydrogenase / enoyl-CoA hydratase / 3-hydroxybutyryl-CoA epimerase: CP975_31080.
(20) 3-Oxooctanoyl-CoA <=> Hexanoyl-CoA + Acetyl-CoA. Hexanoyl-CoA + Acetyl-CoA <=> CoA + 3-Oxooctanoyl-CoA (R04747, EC 2.3.1.16). Catalysed by acetyl-CoA acyltransferase: CP975_04715, CP975_10345, CP975_10450, CP975_28005, CP975_30860.
(21) Hexanoyl-CoA => trans-Hex-2-enoyl-CoA. Hexanoyl-CoA + FAD <=> trans-Hex-2-enoyl-CoA + FADH2 (R04751, EC 1.3.8.7, 1.3.8.8). Catalysed by acyl-CoA dehydrogenase: CP975_02280, CP975_06775, CP975_32560; long-chain-acyl-CoA dehydrogenase: CP975_12460.
(22) trans-Hex-2-enoyl-CoA <=> (S)-Hydroxyhexanoyl-CoA. (S)-Hydroxyhexanoyl-CoA <=> trans-Hex-2-enoyl-CoA + H2O (R04749, EC 4.2.1.17). Catalysed by enoyl-CoA hydratase: CP975_25010; 3-hydroxyacyl-CoA dehydrogenase / enoyl-CoA hydratase / 3-hydroxybutyryl-CoA epimerase: CP975_31080.
(23) (S)-Hydroxyhexanoyl-CoA <=> 3-Oxohexanoyl-CoA. (S)-Hydroxyhexanoyl-CoA + NAD+ <=> 3-Oxohexanoyl-CoA + NADH + H+ (R04748, EC 1.1.1.35). Catalysed by 3-hydroxyacyl-CoA dehydrogenase / enoyl-CoA hydratase / 3-hydroxybutyryl-CoA epimerase: CP975_31080.
(24) 3-Oxohexanoyl-CoA <=> Butanoyl-CoA + Acetyl-CoA. Acetyl-CoA + Butanoyl-CoA <=> CoA + 3-Oxohexanoyl-CoA (R01177, EC 2.3.1.16, 2.3.1.9). Catalysed by acetyl-CoA C-acetyltransferase: CP975_14155, CP975_24665, CP975_31075, CP975_32740; acetyl-CoA acyltransferase: CP975_04715, CP975_10345, CP975_10450, CP975_28005, CP975_30860.
(25) Butanoyl-CoA <=> Crotonoyl-CoA. Butanoyl-CoA + FAD <=> FADH2 + Crotonoyl-CoA (R01175, EC 1.3.8.7). Catalysed by acyl-CoA dehydrogenase: CP975_02280, CP975_06775, CP975_32560.
(26) Crotonoyl-CoA <=> (S)-3-Hydroxybutanoyl-CoA. (S)-3-Hydroxybutanoyl-CoA <=> Crotonoyl-CoA + H2O (R03026, EC 4.2.1.17). Catalysed by enoyl-CoA hydratase: CP975_25010; 3-hydroxyacyl-CoA dehydrogenase / enoyl-CoA hydratase / 3-hydroxybutyryl-CoA epimerase: CP975_31080.
(27) (S)-3-Hydroxybutanoyl-CoA <=> Acetoacetyl-CoA. (S)-3-Hydroxybutanoyl-CoA + NAD+ <=> Acetoacetyl-CoA + NADH + H+ (R01975, EC 1.1.1.35). Catalysed by 3-hydroxyacyl-CoA dehydrogenase / enoyl-CoA hydratase / 3-hydroxybutyryl-CoA epimerase: CP975_31080.
(28) Acetoacetyl-CoA <=> Acetyl-CoA. 2 Acetyl-CoA <=> CoA + Acetoacetyl-CoA (R00238, EC 2.3.1.16, 2.3.1.9). Catalysed by acetyl-CoA C-acetyltransferase: CP975_14155, CP975_24665, CP975_31075, CP975_32740; acetyl-CoA acyltransferase: CP975_04715, CP975_10345, CP975_10450, CP975_28005, CP975_30860.

## Fatty acid biosynthesis, initiation (module M00082, partly present)
(1) Acetyl-CoA => Malonyl-CoA. ATP + Acetyl-CoA + HCO3- <=> ADP + Orthophosphate + Malonyl-CoA (R00742, EC 6.4.1.2). Catalysed by acetyl-CoA/propionyl-CoA/long-chain acyl-CoA carboxylase, biotin carboxylase, biotin carboxyl carrier protein: CP975_22080, CP975_27385.
(2) Malonyl-CoA => Malonyl-[acyl-carrier protein]. Malonyl-CoA + Acyl-carrier protein <=> CoA + Malonyl-[acyl-carrier protein] (R01626, EC 2.3.1.39). Catalysed by [acyl-carrier-protein] S-malonyltransferase: CP975_10715, CP975_27360, CP975_33395.
(3) From the substrate of step 1: Acetyl-CoA => Acetyl-[acyl-carrier protein]. Reaction R01624. No gene is listed for this step.
(4) Acetyl-[acyl-carrier protein] + Malonyl-[acyl-carrier protein] => Acetoacetyl-[acp]. Acetyl-[acyl-carrier protein] + Malonyl-[acyl-carrier protein] <=> Acetoacetyl-[acp] + CO2 + Acyl-carrier protein (R04355, EC 2.3.1.179). Catalysed by 3-oxoacyl-[acyl-carrier-protein] synthase II: CP975_00355, CP975_00360, CP975_02585, CP975_03410, fabF (CP975_10730), CP975_22275, CP975_22765, CP975_22780, CP975_22790, CP975_22815, CP975_22820, CP975_26065, CP975_33420, CP975_33720.
* Alternative to steps 3-4: Acetyl-CoA + Malonyl-[acyl-carrier protein] => Acetoacetyl-[acp]. Acetyl-CoA + Malonyl-[acyl-carrier protein] <=> Acetoacetyl-[acp] + CoA + CO2 (R10707, EC 2.3.1.180). Catalysed by 3-oxoacyl-[acyl-carrier-protein] synthase III: CP975_10720, CP975_22910, CP975_30600, CP975_33695, CP975_33705, CP975_33710, CP975_33730.

## Further reactions
* Acetoacetyl-[acp] => (3R)-3-Hydroxybutanoyl-[acyl-carrier protein]. (3R)-3-Hydroxybutanoyl-[acyl-carrier protein] + NADP+ <=> Acetoacetyl-[acp] + NADPH + H+ (R04533, EC 1.1.1.100). Catalysed by 3-oxoacyl-[acyl-carrier protein] reductase: CP975_00385, CP975_01980, CP975_03215, CP975_04810, fabG (CP975_07585), CP975_07710, CP975_07850, fabG (CP975_22760), CP975_23870, CP975_26565, CP975_29365, CP975_30850, CP975_33400, CP975_33700, CP975_34070, CP975_34435.
* (3R)-3-Hydroxybutanoyl-[acyl-carrier protein] => But-2-enoyl-[acyl-carrier protein]. (3R)-3-Hydroxybutanoyl-[acyl-carrier protein] <=> But-2-enoyl-[acyl-carrier protein] + H2O (R04428, EC 4.2.1.59). Catalysed by 3-hydroxyacyl-[acyl-carrier-protein] dehydratase: CP975_22725, CP975_22730, CP975_33410.
* Butyryl-[acp] + Malonyl-[acyl-carrier protein] => 3-Oxohexanoyl-[acp]. Butyryl-[acp] + Malonyl-[acyl-carrier protein] <=> 3-Oxohexanoyl-[acp] + CO2 + Acyl-carrier protein (R04952, EC 2.3.1.179). Catalysed by 3-oxoacyl-[acyl-carrier-protein] synthase II: CP975_00355, CP975_00360, CP975_02585, CP975_03410, fabF, CP975_22275, CP975_22765, CP975_22780, CP975_22790, CP975_22815, CP975_22820, CP975_26065, CP975_33420, CP975_33720.
* 3-Oxohexanoyl-[acp] => (3R)-3-Hydroxyhexanoyl-[acyl-carrier protein]. (3R)-3-Hydroxyhexanoyl-[acyl-carrier protein] + NADP+ <=> 3-Oxohexanoyl-[acp] + NADPH + H+ (R04953, EC 1.1.1.100). Catalysed by 3-oxoacyl-[acyl-carrier protein] reductase: CP975_00385, CP975_01980, CP975_03215, CP975_04810, fabG, CP975_07710, CP975_07850, CP975_23870, CP975_26565, CP975_29365, CP975_30850, CP975_33400, CP975_33700, CP975_34070, CP975_34435.
* (3R)-3-Hydroxyhexanoyl-[acyl-carrier protein] => trans-Hex-2-enoyl-[acp]. (3R)-3-Hydroxyhexanoyl-[acyl-carrier protein] <=> trans-Hex-2-enoyl-[acp] + H2O (R04954, EC 4.2.1.59). Catalysed by 3-hydroxyacyl-[acyl-carrier-protein] dehydratase: CP975_22725, CP975_22730, CP975_33410.
* Hexanoyl-[acp] + Malonyl-[acyl-carrier protein] => 3-Oxooctanoyl-[acp]. Hexanoyl-[acp] + Malonyl-[acyl-carrier protein] <=> 3-Oxooctanoyl-[acp] + CO2 + Acyl-carrier protein (R04957, EC 2.3.1.179). Catalysed by 3-oxoacyl-[acyl-carrier-protein] synthase II: CP975_00355, CP975_00360, CP975_02585, CP975_03410, fabF, CP975_22275, CP975_22765, CP975_22780, CP975_22790, CP975_22815, CP975_22820, CP975_26065, CP975_33420, CP975_33720.
* 3-Oxooctanoyl-[acp] => (3R)-3-Hydroxyoctanoyl-[acyl-carrier protein]. (3R)-3-Hydroxyoctanoyl-[acyl-carrier protein] + NADP+ <=> 3-Oxooctanoyl-[acp] + NADPH + H+ (R04536, EC 1.1.1.100). Catalysed by 3-oxoacyl-[acyl-carrier protein] reductase: CP975_00385, CP975_01980, CP975_03215, CP975_04810, fabG, CP975_07710, CP975_07850, CP975_23870, CP975_26565, CP975_29365, CP975_30850, CP975_33400, CP975_33700, CP975_34070, CP975_34435.
* (3R)-3-Hydroxyoctanoyl-[acyl-carrier protein] => trans-Oct-2-enoyl-[acp]. (3R)-3-Hydroxyoctanoyl-[acyl-carrier protein] <=> trans-Oct-2-enoyl-[acp] + H2O (R04537, EC 4.2.1.59). Catalysed by 3-hydroxyacyl-[acyl-carrier-protein] dehydratase: CP975_22725, CP975_22730, CP975_33410.
* Octanoyl-[acp] + Malonyl-[acyl-carrier protein] => 3-Oxodecanoyl-[acp]. Octanoyl-[acp] + Malonyl-[acyl-carrier protein] <=> 3-Oxodecanoyl-[acp] + CO2 + Acyl-carrier protein (R04960, EC 2.3.1.179). Catalysed by 3-oxoacyl-[acyl-carrier-protein] synthase II: CP975_00355, CP975_00360, CP975_02585, CP975_03410, fabF, CP975_22275, CP975_22765, CP975_22780, CP975_22790, CP975_22815, CP975_22820, CP975_26065, CP975_33420, CP975_33720.
* 3-Oxodecanoyl-[acp] => (3R)-3-Hydroxydecanoyl-[acyl-carrier protein]. (3R)-3-Hydroxydecanoyl-[acyl-carrier protein] + NADP+ <=> 3-Oxodecanoyl-[acp] + NADPH (R04534, EC 1.1.1.100). Catalysed by 3-oxoacyl-[acyl-carrier protein] reductase: CP975_00385, CP975_01980, CP975_03215, CP975_04810, fabG, CP975_07710, CP975_07850, CP975_23870, CP975_26565, CP975_29365, CP975_30850, CP975_33400, CP975_33700, CP975_34070, CP975_34435.
* (3R)-3-Hydroxydecanoyl-[acyl-carrier protein] => trans-Dec-2-enoyl-[acp]. (3R)-3-Hydroxydecanoyl-[acyl-carrier protein] <=> trans-Dec-2-enoyl-[acp] + H2O (R04535, EC 4.2.1.59). Catalysed by 3-hydroxyacyl-[acyl-carrier-protein] dehydratase: CP975_22725, CP975_22730, CP975_33410.
* Decanoyl-[acp] + Malonyl-[acyl-carrier protein] => 3-Oxododecanoyl-[acp]. Decanoyl-[acp] + Malonyl-[acyl-carrier protein] <=> 3-Oxododecanoyl-[acp] + CO2 + Acyl-carrier protein (R04963, EC 2.3.1.179). Catalysed by 3-oxoacyl-[acyl-carrier-protein] synthase II: CP975_00355, CP975_00360, CP975_02585, CP975_03410, fabF, CP975_22275, CP975_22765, CP975_22780, CP975_22790, CP975_22815, CP975_22820, CP975_26065, CP975_33420, CP975_33720.
* 3-Oxododecanoyl-[acp] => (3R)-3-Hydroxydodecanoyl-[acyl-carrier protein]. (3R)-3-Hydroxydodecanoyl-[acyl-carrier protein] + NADP+ <=> 3-Oxododecanoyl-[acp] + NADPH + H+ (R04964, EC 1.1.1.100). Catalysed by 3-oxoacyl-[acyl-carrier protein] reductase: CP975_00385, CP975_01980, CP975_03215, CP975_04810, fabG, CP975_07710, CP975_07850, CP975_23870, CP975_26565, CP975_29365, CP975_30850, CP975_33400, CP975_33700, CP975_34070, CP975_34435.
* (3R)-3-Hydroxydodecanoyl-[acyl-carrier protein] => trans-Dodec-2-enoyl-[acp]. (3R)-3-Hydroxydodecanoyl-[acyl-carrier protein] <=> trans-Dodec-2-enoyl-[acp] + H2O (R04965, EC 4.2.1.59). Catalysed by 3-hydroxyacyl-[acyl-carrier-protein] dehydratase: CP975_22725, CP975_22730, CP975_33410.
* Dodecanoyl-[acyl-carrier protein] + Malonyl-[acyl-carrier protein] => 3-Oxotetradecanoyl-[acp]. Dodecanoyl-[acyl-carrier protein] + Malonyl-[acyl-carrier protein] <=> 3-Oxotetradecanoyl-[acp] + CO2 + Acyl-carrier protein (R04726, EC 2.3.1.179). Catalysed by 3-oxoacyl-[acyl-carrier-protein] synthase II: CP975_00355, CP975_00360, CP975_02585, CP975_03410, fabF, CP975_22275, CP975_22765, CP975_22780, CP975_22790, CP975_22815, CP975_22820, CP975_26065, CP975_33420, CP975_33720.
* 3-Oxotetradecanoyl-[acp] => (3R)-3-Hydroxytetradecanoyl-[acyl-carrier protein]. (3R)-3-Hydroxytetradecanoyl-[acyl-carrier protein] + NADP+ <=> 3-Oxotetradecanoyl-[acp] + NADPH + H+ (R04566, EC 1.1.1.100). Catalysed by 3-oxoacyl-[acyl-carrier protein] reductase: CP975_00385, CP975_01980, CP975_03215, CP975_04810, fabG, CP975_07710, CP975_07850, CP975_23870, CP975_26565, CP975_29365, CP975_30850, CP975_33400, CP975_33700, CP975_34070, CP975_34435.
* (3R)-3-Hydroxytetradecanoyl-[acyl-carrier protein] => trans-Tetradec-2-enoyl-[acp]. (3R)-3-Hydroxytetradecanoyl-[acyl-carrier protein] <=> trans-Tetradec-2-enoyl-[acp] + H2O (R04568, EC 4.2.1.59). Catalysed by 3-hydroxyacyl-[acyl-carrier-protein] dehydratase: CP975_22725, CP975_22730, CP975_33410.
* Tetradecanoyl-[acp] + Malonyl-[acyl-carrier protein] => 3-Oxohexadecanoyl-[acp]. Tetradecanoyl-[acp] + Malonyl-[acyl-carrier protein] <=> 3-Oxohexadecanoyl-[acp] + CO2 + Acyl-carrier protein (R04968, EC 2.3.1.179). Catalysed by 3-oxoacyl-[acyl-carrier-protein] synthase II: CP975_00355, CP975_00360, CP975_02585, CP975_03410, fabF, CP975_22275, CP975_22765, CP975_22780, CP975_22790, CP975_22815, CP975_22820, CP975_26065, CP975_33420, CP975_33720.
* 3-Oxohexadecanoyl-[acp] => (3R)-3-Hydroxypalmitoyl-[acyl-carrier protein]. (3R)-3-Hydroxypalmitoyl-[acyl-carrier protein] + NADP+ <=> 3-Oxohexadecanoyl-[acp] + NADPH + H+ (R04543, EC 1.1.1.100). Catalysed by 3-oxoacyl-[acyl-carrier protein] reductase: CP975_00385, CP975_01980, CP975_03215, CP975_04810, fabG, CP975_07710, CP975_07850, CP975_23870, CP975_26565, CP975_29365, CP975_30850, CP975_33400, CP975_33700, CP975_34070, CP975_34435.
* (3R)-3-Hydroxypalmitoyl-[acyl-carrier protein] => trans-Hexadec-2-enoyl-[acp]. (3R)-3-Hydroxypalmitoyl-[acyl-carrier protein] <=> trans-Hexadec-2-enoyl-[acp] + H2O (R04544, EC 4.2.1.59). Catalysed by 3-hydroxyacyl-[acyl-carrier-protein] dehydratase: CP975_22725, CP975_22730, CP975_33410.
* Hexadecanoic acid => Palmitoyl-CoA. ATP + Hexadecanoic acid + CoA <=> AMP + Palmitoyl-CoA + Diphosphate (R01280, EC 6.2.1.3). Catalysed by long-chain-fatty-acid---CoA ligase: CP975_06785, CP975_09375, CP975_11560, CP975_12260, CP975_20315, CP975_27405, CP975_28130, CP975_30550, CP975_31510, CP975_32685, CP975_33350.
* Hexadecanoyl-[acp] => 3-Oxostearoyl-[acp]. Hexadecanoyl-[acp] + Malonyl-[acyl-carrier protein] <=> 3-Oxostearoyl-[acp] + Acyl-carrier protein + CO2 (R07762, EC 2.3.1.179). Catalysed by 3-oxoacyl-[acyl-carrier-protein] synthase II: CP975_00355, CP975_00360, CP975_02585, CP975_03410, fabF, CP975_22275, CP975_22765, CP975_22780, CP975_22790, CP975_22815, CP975_22820, CP975_26065, CP975_33420, CP975_33720.
* 3-Oxostearoyl-[acp] => (3R)-3-Hydroxyoctadecanoyl-[acyl-carrier protein]. 3-Oxostearoyl-[acp] + NADPH + H+ <=> (3R)-3-Hydroxyoctadecanoyl-[acyl-carrier protein] + NADP+ (R07763, EC 1.1.1.100). Catalysed by 3-oxoacyl-[acyl-carrier protein] reductase: CP975_00385, CP975_01980, CP975_03215, CP975_04810, fabG, CP975_07710, CP975_07850, CP975_23870, CP975_26565, CP975_29365, CP975_30850, CP975_33400, CP975_33700, CP975_34070, CP975_34435.
* (3R)-3-Hydroxyoctadecanoyl-[acyl-carrier protein] => (2E)-Octadecenoyl-[acp]. (3R)-3-Hydroxyoctadecanoyl-[acyl-carrier protein] <=> (2E)-Octadecenoyl-[acp] + H2O (R07764, EC 2.3.1.-, 4.2.1.-). Catalysed by 3-hydroxyacyl-[acyl-carrier-protein] dehydratase: CP975_22725, CP975_22730, CP975_33410.
* Links Octadecanoyl-[acyl-carrier protein] and Oleoyl-[acyl-carrier protein]. Octadecanoyl-[acyl-carrier protein] + 2 Reduced ferredoxin + Oxygen + 2 H+ <=> Oleoyl-[acyl-carrier protein] + 2 Oxidized ferredoxin + 2 H2O (R03370, EC 1.14.19.2). Catalysed by acyl-[acyl-carrier protein] desaturase: CP975_03920, CP975_30985.
* Links Stearoyl-CoA and Oleoyl-CoA. Stearoyl-CoA + 2 Ferrocytochrome b5 + Oxygen + 2 H+ <=> Oleoyl-CoA + 2 Ferricytochrome b5 + 2 H2O (R02222, EC 1.14.19.1). Catalysed by stearoyl-CoA desaturase (Delta-9 desaturase): CP975_14395.
* Links Stearoyl-CoA and Oleoyl-CoA. Stearoyl-CoA + NADPH + H+ + Oxygen <=> Oleoyl-CoA + NADP+ + 2 H2O (R12048, EC 1.14.19.-). Catalysed by stearoyl-CoA 9-desaturase NADPH oxidoreductase: CP975_34610.

## Modules complete in this genome
* beta-Oxidation, acyl-CoA synthesis (M00086)
* beta-Oxidation (M00087)
